Glycerophospholipid metabolism in Yarrowia lipolytica (strain CLIB 122 / E 150)
Subsystem of Path2Models BMID000000140996, a genome-scale metabolic model of Yarrowia lipolytica (strain CLIB 122 / E 150). It holds 43 reactions and 28 genes.
The model assigns no subsystems; reactions are grouped by the KEGG pathway of their KEGG reaction, so a group may be only a fragment of its pathway. Arrows are two-way because the pipeline did not curate directions.

1. CDP-diacylglycerol:L-serine 3-phosphatidyltransferase, EC 2.7.8.8
   H(+) + CMP + 3-sn-phosphatidyl-L-serine <=> a CDP-diacylglycerol + L-serine  (intracellular)
   Genes: YALI0D08514g

2. CDP-diacylglycerol:myo-inositol 3-phosphatidyltransferase, EC 2.7.8.11
   H(+) + CMP + a 1-phosphatidyl-1D-myo-inositol <=> myo-inositol + a CDP-diacylglycerol  (intracellular)
   Genes: YALI0F20328g

3. CTP:phosphatidate cytidyltransferase, EC 2.7.7.41
   H(+) + diphosphate(3-) + a CDP-diacylglycerol <=> H(+) + a 1,2-diacylglycerol-3-phosphate + CTP(3-)  (intracellular)
   Genes: YALI0E14443g

4. 1,2-diacyl-sn-glycerol 3-phosphate phosphohydrolase, EC 3.1.3.4, 3.1.3.81
   1,2-diacyl-sn-glycerol + phosphate <=> a 1,2-diacylglycerol-3-phosphate + H2O  (intracellular)
   Genes: YALI0D27016g or YALI0F19052g

5. acyl-CoA:1-acyl-sn-glycerol-3-phosphate 2-O-acyltransferase, EC 2.3.1.51
   a 1,2-diacylglycerol-3-phosphate + CoA <=> 1-acyl-sn-glycerol 3-phosphate + acyl-CoA  (intracellular)
   Genes: YALI0E18964g or YALI0F10010g or YALI0F19514g

6. acyl-CoA:sn-glycerol-3-phosphate 1-O-acyltransferase, EC 2.3.1.15
   CoA + 1-acyl-sn-glycerol 3-phosphate <=> acyl-CoA + sn-glycerol 3-phosphate(2-)  (intracellular)
   Genes: YALI0C00209g

7. Acyl-CoA:glycerone-phosphate O-acyltransferase, EC 2.3.1.42
   CoA + 1-acylglycerone 3-phosphate <=> acyl-CoA + glycerone phosphate  (intracellular)
   Genes: YALI0C00209g

8. Acyl-CoA:1-acyl-sn-glycero-3-phosphocholine O-acyltransferase, EC 2.3.1.23, 2.3.1.51
   a 1,2-diacyl-sn-glycero-3-phosphocholine + CoA <=> acyl-CoA + 1-acylglycerophosphocholine  (intracellular)
   Genes: YALI0F19514g

9. Phosphatidylcholine 2-acylhydrolase, EC 3.1.1.4
   H(+) + fatty acid anion + 1-acylglycerophosphocholine <=> H(+) + a 1,2-diacyl-sn-glycero-3-phosphocholine + H2O  (intracellular)
   Genes: YALI0F10010g

10. Phosphatidylcholine phosphatidohydrolase, EC 3.1.4.4
   H(+) + a 1,2-diacylglycerol-3-phosphate + choline <=> a 1,2-diacyl-sn-glycero-3-phosphocholine + H2O  (intracellular)
   Genes: YALI0E18898g

11. S-Adenosyl-L-methionine:phosphatidyl-N-dimethylethanolamine N-methyltransferase, EC 2.1.1.16, 2.1.1.71
   H(+) + a 1,2-diacyl-sn-glycero-3-phosphocholine + S-adenosyl-L-homocysteine <=> S-adenosyl-L-methionine + phosphatidyl-N,N-dimethylethanolamine  (intracellular)
   Genes: YALI0E12441g

12. S-Adenosyl-L-methionine:phosphatidyl-N-methylethanolamine N-methyltransferase, EC 2.1.1.16, 2.1.1.71
   H(+) + S-adenosyl-L-homocysteine + phosphatidyl-N,N-dimethylethanolamine <=> S-adenosyl-L-methionine + phosphatidyl-N-methylethanolamine  (intracellular)
   Genes: YALI0E12441g

13. S-Adenosyl-L-methionine:phosphatidylethanolamine N-methyltransferase, EC 2.1.1.17
   H(+) + S-adenosyl-L-homocysteine + phosphatidyl-N-methylethanolamine <=> S-adenosyl-L-methionine + sn-glycero-3-phosphoethanolamine zwitterion  (intracellular)
   Genes: YALI0E06061g

14. S-adenosyl-L-methionine:1,2-diacyl-sn-glycerol 3-amino-3-carboxypropyltransferase
   H(+) + a diacylglycerolhomoserine + 5'-S-methyl-5'-thioadenosine <=> S-adenosyl-L-methionine + 1,2-diacyl-sn-glycerol  (intracellular)
   Genes: YALI0E10197g

15. CTP:1,2-diacyl-sn-glycerol 3-phosphotransferase, EC 2.7.1.174
   H(+) + a 1,2-diacylglycerol-3-phosphate + CDP <=> 1,2-diacyl-sn-glycerol + CTP(3-)  (intracellular)
   Genes: YALI0F19052g or YALI0D27016g

16. ATP:1,2-diacylglycerol 3-phosphotransferase, EC 2.7.1.107
   H(+) + a 1,2-diacylglycerol-3-phosphate + ADP <=> ATP + 1,2-diacyl-sn-glycerol  (intracellular)
   Genes: YALI0D27016g or YALI0F19052g

17. CTP:choline-phosphate cytidylyltransferase, EC 2.7.7.15
   H(+) + choline phosphate + CTP(3-) <=> H(+) + diphosphate(3-) + CDP-choline(1-)  (intracellular)
   Genes: YALI0D18271g

18. CTP:ethanolamine-phosphate cytidylyltransferase, EC 2.7.7.14
   H(+) + diphosphate(3-) + CDP-ethanolamine(1-) <=> H(+) + phosphoethanolamine + CTP(3-)  (intracellular)
   Genes: YALI0C06303g

19. ATP:ethanolamine O-phosphotransferase, EC 2.7.1.82
   H(+) + phosphoethanolamine + ADP <=> ethanolamine + ATP  (intracellular)
   Genes: YALI0B09515g

20. Phosphatidylethanolamine phosphatidohydrolase, EC 3.1.4.4
   H2O + sn-glycero-3-phosphoethanolamine zwitterion <=> a 1,2-diacylglycerol-3-phosphate + ethanolamine  (intracellular)
   Genes: YALI0E18898g

21. sn-Glycero-3-phosphoethanolamine glycerophosphohydrolase, EC 3.1.4.2, 3.1.4.46
   H2O + sn-glycero-3-phosphoethanolamine zwitterion <=> H(+) + ethanolamine + sn-glycerol 3-phosphate(2-)  (intracellular)
   Genes: YALI0F08217g

22. L-1-phosphatidylethanolamine:L-serine phosphatidyltransferase, EC 2.7.8.29
   ethanolamine + 3-sn-phosphatidyl-L-serine <=> sn-glycero-3-phosphoethanolamine zwitterion + L-serine  (intracellular)
   Genes: YALI0D03480g or YALI0D21604g

23. Phosphatidylethanolamine 2-acylhydrolase, EC 3.1.1.4
   H2O + sn-glycero-3-phosphoethanolamine zwitterion <=> H(+) + fatty acid anion + 1-acyl-sn-glycero-3-phosphoethanolamine  (intracellular)
   Genes: YALI0F10010g

24. 1-Acyl-sn-glycero-3-phosphoethanolamine aldehydohydrolase, EC 3.1.1.5
   H2O + 1-acyl-sn-glycero-3-phosphoethanolamine <=> H(+) + sn-glycero-3-phosphoethanolamine zwitterion + fatty acid anion  (intracellular)
   Genes: YALI0B11044g or YALI0E16060g

25. L-2-Lysophosphatidylethanolamine aldehydohydrolase, EC 3.1.1.5
   H2O + 2-acyl-sn-glycero-3-phosphoethanolamine <=> sn-glycero-3-phosphoethanolamine zwitterion + fatty acid anion  (intracellular)
   Genes: YALI0B11044g

26. R02744, EC 3.1.1.5
   H2O + 2-acylglycerophosphocholine <=> H(+) + L-alpha-glycerophosphocholine + fatty acid anion  (intracellular)
   Genes: YALI0B11044g

27. 1-Acyl-sn-glycero-3-phosphocholine acylhydrolase, EC 3.1.1.4, 3.1.1.5
   H2O + 1-acylglycerophosphocholine <=> L-alpha-glycerophosphocholine + fatty acid anion  (intracellular)
   Genes: YALI0B11044g or YALI0E16060g

28. cardiolipin acylhydrolase, EC 3.1.1.-
   H2O + a cardiolipin <=> H(+) + a monolysocardiolipin + fatty acid anion  (intracellular)
   Genes: YALI0D17842g

29. R09037, EC 2.3.1.-
   CoA + a cardiolipin <=> a monolysocardiolipin + acyl-CoA  (intracellular)
   Genes: YALI0C14036g

30. Acyl-CoA:1-acyl-sn-glycero-3-phosphoethanolamine O-acyltransferase, EC 2.3.1.23, 2.3.1.51
   CoA + sn-glycero-3-phosphoethanolamine zwitterion <=> acyl-CoA + 1-acyl-sn-glycero-3-phosphoethanolamine  (intracellular)
   Genes: YALI0F19514g

31. acyl-CoA:1-acyl-sn-glycero-3-phosphoinositol O-acyltransferase, EC 2.3.1.-, 2.3.1.51
   CoA + a 1-phosphatidyl-1D-myo-inositol <=> acyl-CoA + 1-acylglycerophosphoinositol  (intracellular)
   Genes: YALI0F19514g

32. acyl-CoA:1-acyl-sn-glycero-3-phosphoglycerol O-acyltransferase, EC 2.3.1.-, 2.3.1.51
   CoA + sn-glycerol 3-phosphate(2-) <=> acyl-CoA + 1-acyl-sn-glycero-3-phosphoglycerol  (intracellular)
   Genes: YALI0F19514g

33. acyl-CoA:1-acyl-sn-glycero-3-phosphoserine O-acyltransferase, EC 2.3.1.-, 2.3.1.51
   CoA + 3-sn-phosphatidyl-L-serine <=> 1-acyl-sn-glycero-3-phosphoserine + acyl-CoA  (intracellular)
   Genes: YALI0F19514g

34. sn-Glycero-3-phosphocholine glycerophosphohydrolase, EC 3.1.4.2, 3.1.4.46
   H2O + L-alpha-glycerophosphocholine <=> H(+) + sn-glycerol 3-phosphate(2-) + choline  (intracellular)
   Genes: YALI0F08217g

35. ATP:choline phosphotransferase, EC 2.7.1.32
   H(+) + choline phosphate + ADP <=> ATP + choline  (intracellular)
   Genes: YALI0E16907g

36. Phosphocholine phosphohydrolase, EC 2.7.7.15, 3.1.3.75
   H2O + choline phosphate <=> phosphate + choline  (intracellular)
   Genes: YALI0E16907g

37. sn-Glycerol-3-phosphate:NAD+ 2-oxidoreductase, EC 1.1.1.261, 1.1.1.8, 1.1.1.94
   H(+) + NADH(2-) + glycerone phosphate <=> sn-glycerol 3-phosphate(2-) + NAD(+)  (intracellular)
   Genes: YALI0B02948g

38. sn-Glycerol-3-phosphate:(acceptor) 2-oxidoreductase, EC 1.1.5.3, 1.1.99.5
   H(+) + sn-glycerol 3-phosphate(2-) + FAD <=> H(+) + FADH2 + glycerone phosphate  (intracellular)
   Genes: YALI0B13970g

39. CDP-diacylglycerol:sn-glycerol-3-phosphate 3-phosphatidyltransferase, EC 2.7.8.5
   H(+) + CMP + 3-(3-sn-phosphatidyl)-sn-glycerol 1-phosphate <=> a CDP-diacylglycerol + sn-glycerol 3-phosphate(2-)  (intracellular)
   Genes: YALI0E14102g

40. CDP-diacylglycerol:phosphatidylglycerol 3-phosphatidyltransferase, EC 2.7.8.-, 2.7.8.5
   H(+) + CMP + a cardiolipin <=> a CDP-diacylglycerol + sn-glycerol 3-phosphate(2-)  (intracellular)
   Genes: YALI0F23837g

41. R07390, EC 2.7.8.-
   alditol + a cardiolipin <=> 2 sn-glycerol 3-phosphate(2-)  (intracellular)
   Genes: YALI0F23837g

42. Phsophatidyl-L-serine carboxy-lyase, EC 4.1.1.65
   H(+) + 3-sn-phosphatidyl-L-serine <=> CO(2) + sn-glycero-3-phosphoethanolamine zwitterion  (intracellular)
   Genes: YALI0D03480g or YALI0D21604g

43. S-adenosylmethionine:diacylglycerylhomoserine N-methyltransferase (diacylglyceryl-N,N,N-trimethylhomoserine-forming)
   3 H(+) + a diacylglyceryl-N,N,N-trimethylhomoserine + 3 S-adenosyl-L-homocysteine <=> a diacylglycerolhomoserine + 3 S-adenosyl-L-methionine  (intracellular)
   Genes: YALI0E10197g